One subsystem of bg11-EX_photon_e:95.61-control_28Context_Model (extrevaro/e-merlin), a genome-scale metabolic model of an organism or community that the file does not name: 6 reactions and 9 genes.
The model file names no subsystems; reactions are grouped by the subsystem or pathway that their identifiers have in BiGG, VMH, KEGG or MetaCyc, so a group may be only a fragment of its pathway.

1. Acetyl-CoA C-acetyltransferase, EC 2.3.1.9
   2 Acetyl-CoA => Acetoacetyl-CoA + CoA  (cytosol)
   Genes: SGL_RS08620

2. Acetyl-CoA carboxylase, EC 6.4.1.2
   ATP C10H12N5O13P3 + Acetyl-CoA + Bicarbonate <=> ADP C10H12N5O10P2 + H+ + Malonyl CoA C24H33N7O19P3S + Phosphate  (cytosol)
   Genes: SGL_RS12910 and SGL_RS13735 and SGL_RS13980 and SGL_RS17700

3. Malonyl-CoA-ACP transacylase, EC 2.3.1.-, 2.3.1.0, 2.3.1.39
   Acyl carrier protein + Malonyl CoA C24H33N7O19P3S <=> Malonyl-[acyl-carrier protein] + CoA  (cytosol)
   Genes: SGL_RS05440

4. Beta-ketoacyl-ACP synthase, EC 2.3.1.-, 2.3.1.179, 2.3.1.180
   H+ + Malonyl-[acyl-carrier protein] + Acetyl-ACP => Acetoacetyl-ACP + Acyl carrier protein + CO2  (cytosol)
   Genes: SGL_RS05665 or SGL_RS09325 or SGL_RS09720

5. Acetyl-CoA ACP transacylase, EC 2.3.1.-, 2.3.1.179, 2.3.1.180
   Acyl carrier protein + Acetyl-CoA <=> CoA + Acetyl-ACP  (cytosol)
   Genes: SGL_RS09325

6. Beta-ketoacyl-ACP synthase (2), EC 2.3.1.180
   H+ + Malonyl-[acyl-carrier protein] + Acetyl-CoA => Acetoacetyl-ACP + CO2 + CoA  (cytosol)
   Genes: SGL_RS05665 or SGL_RS09720

Genes: SGL_RS08620, SGL_RS12910, SGL_RS13735, SGL_RS13980, SGL_RS17700, SGL_RS05665, SGL_RS09325, SGL_RS09720, SGL_RS05440

Subsystem: Membrane Lipid Metabolism